A KEGG organism pathway
Organism: Formosa sediminum (Prokaryotes > Bacteria > Bacteroidota > Formosa) (part 1 of 2)
The steps and any description are KEGG's general ones. This genome's genes are matched to them by orthology.

[Reaction sequence 1]
1) L-Glutamate => L-Glutamyl-tRNA(Glu). tRNA(Glu) + L-Glutamate + ATP <=> L-Glutamyl-tRNA(Glu) + Diphosphate + AMP (R05578, EC 6.1.1.17). Catalysed by glutamyl-tRNA synthetase: FNB79_04150.
2) L-Glutamyl-tRNA(Glu) => (S)-4-Amino-5-oxopentanoate. L-Glutamyl-tRNA(Glu) + NADPH + H+ <=> (S)-4-Amino-5-oxopentanoate + tRNA(Glu) + NADP+ (R04109, EC 1.2.1.70). Catalysed by glutamyl-tRNA reductase: hemA (FNB79_03505).
3) (S)-4-Amino-5-oxopentanoate => 5-Aminolevulinate. 5-Aminolevulinate <=> (S)-4-Amino-5-oxopentanoate (R02272, EC 5.4.3.8). Catalysed by glutamate-1-semialdehyde 2,1-aminomutase: hemL (FNB79_01625).
4) 5-Aminolevulinate => Porphobilinogen. 2 5-Aminolevulinate <=> Porphobilinogen + 2 H2O (R00036, EC 4.2.1.24). Catalysed by porphobilinogen synthase: hemB (FNB79_03545).
5) Porphobilinogen => Hydroxymethylbilane. 4 Porphobilinogen + H2O <=> Hydroxymethylbilane + 4 Ammonia (R00084, EC 2.5.1.61). Catalysed by hydroxymethylbilane synthase: hemC (FNB79_03510).
6) Hydroxymethylbilane => Uroporphyrinogen III. Hydroxymethylbilane <=> Uroporphyrinogen III + H2O (R03165, EC 4.2.1.75). Catalysed by uroporphyrinogen-III synthase: FNB79_03525, FNB79_05810.
7) Uroporphyrinogen III => Coproporphyrinogen III. Uroporphyrinogen III <=> Coproporphyrinogen III + 4 CO2 (R03197, EC 4.1.1.37). Catalysed by uroporphyrinogen decarboxylase: hemE (FNB79_03530).
8) Coproporphyrinogen III => Protoporphyrinogen IX. Coproporphyrinogen III + Oxygen <=> Protoporphyrinogen IX + 2 CO2 + 2 H2O (R03220, EC 1.3.3.3). Catalysed by coproporphyrinogen III oxidase: hemF (FNB79_03540). Alternatively: Coproporphyrinogen III + 2 S-Adenosyl-L-methionine <=> Protoporphyrinogen IX + 2 CO2 + 2 L-Methionine + 2 5'-Deoxyadenosine (R06895, EC 1.3.98.3). Catalysed by oxygen-independent coproporphyrinogen III oxidase: hemN (FNB79_01750).
9) Protoporphyrinogen IX => Protoporphyrin. Protoporphyrinogen IX + 3 Quinone <=> Protoporphyrin + 3 Hydroquinone (R09489, EC 1.3.5.3). Catalysed by menaquinone-dependent protoporphyrinogen oxidase: hemG (FNB79_07915). Alternatively: Protoporphyrinogen IX + 3 Acceptor <=> Protoporphyrin + 3 Reduced acceptor (R12605, EC 1.3.99.-). Catalysed by protoporphyrinogen IX oxidase: FNB79_03480.
10) Protoporphyrin => Heme. Protoporphyrin + Fe2+ <=> Heme + 2 H+ (R00310, EC 4.98.1.1). Catalysed by protoporphyrin/coproporphyrin ferrochelatase: FNB79_03490.

[Reaction sequence 2]
1) Cob(II)yrinate a,c diamide => Adenosyl cobyrinate a,c diamide. 2 ATP + 2 Cob(II)yrinate a,c diamide + [Reduced NADPH---hemoprotein reductase] <=> 2 Triphosphate + 2 Adenosyl cobyrinate a,c diamide + [Oxidized NADPH---hemoprotein reductase] (R12184, EC 2.5.1.17). Catalysed by cob(I)alamin adenosyltransferase: FNB79_09015, FNB79_10765.
2) Adenosyl cobyrinate a,c diamide => Adenosyl cobyrinate hexaamide. Adenosyl cobyrinate a,c diamide + 4 L-Glutamine + 4 ATP + 4 H2O <=> Adenosyl cobyrinate hexaamide + 4 L-Glutamate + 4 Orthophosphate + 4 ADP (R05225, EC 6.3.5.10). Catalysed by adenosylcobyric acid synthase: FNB79_10675.
3) Adenosyl cobyrinate hexaamide => Adenosyl cobinamide. ATP + Adenosyl cobyrinate hexaamide + (R)-1-Aminopropan-2-ol <=> ADP + Orthophosphate + Adenosyl cobinamide (R07302, EC 6.3.1.10). Catalysed by adenosylcobinamide-phosphate synthase: cobD (FNB79_10685).
4) Adenosyl cobinamide => Adenosyl cobinamide phosphate. Adenosyl cobinamide + ATP <=> Adenosyl cobinamide phosphate + ADP (R05221, EC 2.7.1.156). Catalysed by adenosylcobinamide kinase / adenosylcobinamide-phosphate guanylyltransferase: FNB79_10755. Alternatively: Adenosyl cobinamide + GTP <=> Adenosyl cobinamide phosphate + GDP (R06558, EC 2.7.1.156). Catalysed by adenosylcobinamide kinase / adenosylcobinamide-phosphate guanylyltransferase: FNB79_10755.
* Alternative to steps 3-4: Adenosyl cobyrinate hexaamide => Adenosyl cobinamide phosphate. Adenosyl cobyrinate hexaamide + D-1-Aminopropan-2-ol O-phosphate + ATP <=> Adenosyl cobinamide phosphate + ADP + Orthophosphate (R06529, EC 6.3.1.10). Catalysed by adenosylcobinamide-phosphate synthase: cobD.
5) Adenosyl cobinamide phosphate => Adenosine-GDP-cobinamide. Adenosyl cobinamide phosphate + GTP <=> Adenosine-GDP-cobinamide + Diphosphate (R05222, EC 2.7.7.62). Catalysed by adenosylcobinamide kinase / adenosylcobinamide-phosphate guanylyltransferase: FNB79_10755.
6) New starting compound: Dimethylbenzimidazole => N1-(5-Phospho-alpha-D-ribosyl)-5,6-dimethylbenzimidazole. Nicotinate D-ribonucleotide + Dimethylbenzimidazole <=> Nicotinate + N1-(5-Phospho-alpha-D-ribosyl)-5,6-dimethylbenzimidazole + H+ (R04148, EC 2.4.2.21). Catalysed by nicotinate-nucleotide--dimethylbenzimidazole phosphoribosyltransferase: cobT (FNB79_10790).
7) N1-(5-Phospho-alpha-D-ribosyl)-5,6-dimethylbenzimidazole => alpha-Ribazole. N1-(5-Phospho-alpha-D-ribosyl)-5,6-dimethylbenzimidazole + H2O <=> alpha-Ribazole + Orthophosphate (R04594, EC 3.1.3.73). Catalysed by alpha-ribazole phosphatase: cobC (FNB79_10800).
8) Adenosine-GDP-cobinamide + alpha-Ribazole => Cobamide coenzyme. Cobamide coenzyme + GMP <=> Adenosine-GDP-cobinamide + alpha-Ribazole (R05223, EC 2.7.8.26). Catalysed by adenosylcobinamide-GDP ribazoletransferase: FNB79_10795.

[Reaction sequence 3]
1) UMP <=> UDP. ATP + UMP <=> ADP + UDP (R00158, EC 2.7.4.22). Catalysed by uridylate kinase: FNB79_03000.
2) UDP <=> UTP. ATP + UDP <=> ADP + UTP (R00156, EC 2.7.4.6). Catalysed by nucleoside-diphosphate kinase: FNB79_15950.
3) UTP => CTP. ATP + UTP + Ammonia <=> ADP + Orthophosphate + CTP (R00571, EC 6.3.4.2). Catalysed by CTP synthase: FNB79_08920. Alternatively: ATP + UTP + L-Glutamine + H2O <=> ADP + Orthophosphate + CTP + L-Glutamate (R00573, EC 6.3.4.2). Catalysed by CTP synthase: FNB79_08920.
4) CTP <=> CDP. ATP + CDP <=> ADP + CTP (R00570, EC 2.7.4.6). Catalysed by nucleoside-diphosphate kinase: FNB79_15950.

[Reaction sequence 4]
1) L-Aspartate => Iminoaspartate. L-Aspartate + Oxygen <=> Iminoaspartate + Hydrogen peroxide (R00481, EC 1.4.3.16). Catalysed by L-aspartate oxidase: nadB (FNB79_08065).
2) Iminoaspartate => Quinolinate. Quinolinate + 2 H2O + Orthophosphate <=> Iminoaspartate + Glycerone phosphate (R04292, EC 2.5.1.72). Catalysed by quinolinate synthase: nadA (FNB79_08060).
3) Quinolinate => Nicotinate D-ribonucleotide. Nicotinate D-ribonucleotide + Diphosphate + CO2 <=> Quinolinate + 5-Phospho-alpha-D-ribose 1-diphosphate (R03348, EC 2.4.2.19). Catalysed by nicotinate-nucleotide pyrophosphorylase (carboxylating): nadC (FNB79_15610).
4) Nicotinate D-ribonucleotide => Deamino-NAD+. ATP + Nicotinate D-ribonucleotide <=> Diphosphate + Deamino-NAD+ (R03005, EC 2.7.7.18). Catalysed by nicotinate-nucleotide adenylyltransferase: FNB79_05050.
5) Deamino-NAD+ => NAD+. ATP + Deamino-NAD+ + Ammonia <=> AMP + Diphosphate + NAD+ (R00189, EC 6.3.1.5). Catalysed by NAD+ synthase: nadE (FNB79_02060).

[Reaction sequence 5]
1) L-Valine <=> 3-Methyl-2-oxobutanoic acid. L-Valine + 2-Oxoglutarate <=> 3-Methyl-2-oxobutanoic acid + L-Glutamate (R01214, EC 2.6.1.42). Catalysed by branched-chain amino acid aminotransferase: FNB79_07990, FNB79_15490.
2) 3-Methyl-2-oxobutanoic acid => 2-Dehydropantoate. 5,10-Methylenetetrahydrofolate + 3-Methyl-2-oxobutanoic acid + H2O <=> Tetrahydrofolate + 2-Dehydropantoate (R01226, EC 2.1.2.11). Catalysed by 3-methyl-2-oxobutanoate hydroxymethyltransferase: panB (FNB79_08465).
3) 2-Dehydropantoate => (R)-Pantoate. (R)-Pantoate + NADP+ <=> 2-Dehydropantoate + NADPH + H+ (R02472, EC 1.1.1.169). Catalysed by 2-dehydropantoate 2-reductase: FNB79_07840.
4) New starting compound: L-Aspartate => beta-Alanine. L-Aspartate <=> beta-Alanine + CO2 (R00489, EC 4.1.1.11). Catalysed by aspartate 1-decarboxylase: FNB79_05220.
5) (R)-Pantoate + beta-Alanine => Pantothenate. ATP + (R)-Pantoate + beta-Alanine <=> AMP + Diphosphate + Pantothenate (R02473, EC 6.3.2.1). Catalysed by pantoate--beta-alanine ligase: FNB79_05215.

[Reaction sequence 6]
1) Pantothenate => D-4'-Phosphopantothenate. ATP + Pantothenate <=> ADP + D-4'-Phosphopantothenate (R03018, EC 2.7.1.33). Catalysed by type III pantothenate kinase: FNB79_06280.
2) D-4'-Phosphopantothenate => (R)-4'-Phosphopantothenoyl-L-cysteine. CTP + D-4'-Phosphopantothenate + L-Cysteine <=> CMP + Diphosphate + (R)-4'-Phosphopantothenoyl-L-cysteine (R04231, EC 6.3.2.5). Catalysed by phosphopantothenoylcysteine decarboxylase / phosphopantothenate---cysteine ligase: coaBC (FNB79_17020).
3) (R)-4'-Phosphopantothenoyl-L-cysteine => Pantetheine 4'-phosphate. (R)-4'-Phosphopantothenoyl-L-cysteine <=> Pantetheine 4'-phosphate + CO2 (R03269, EC 4.1.1.36). Catalysed by phosphopantothenoylcysteine decarboxylase / phosphopantothenate---cysteine ligase: coaBC.
4) Pantetheine 4'-phosphate => Dephospho-CoA. ATP + Pantetheine 4'-phosphate <=> Diphosphate + Dephospho-CoA (R03035, EC 2.7.7.3). Catalysed by pantetheine-phosphate adenylyltransferase: coaD (FNB79_07595).
5) Dephospho-CoA => CoA. ATP + Dephospho-CoA <=> ADP + CoA (R00130, EC 2.7.1.24). Catalysed by dephospho-CoA kinase: FNB79_16990.

[Reaction sequence 7]
1) IMP => N6-(1,2-Dicarboxyethyl)-AMP. GTP + IMP + L-Aspartate <=> GDP + Orthophosphate + N6-(1,2-Dicarboxyethyl)-AMP (R01135, EC 6.3.4.4). Catalysed by adenylosuccinate synthase: FNB79_08245, FNB79_11130.
2) N6-(1,2-Dicarboxyethyl)-AMP => AMP. N6-(1,2-Dicarboxyethyl)-AMP <=> Fumarate + AMP (R01083, EC 4.3.2.2). Catalysed by adenylosuccinate lyase: purB (FNB79_16015).
3) AMP => ADP. ATP + AMP <=> 2 ADP (R00127, EC 2.7.4.3). Catalysed by adenylate kinase: FNB79_07180.
4) ADP => ATP. ATP + NDP <=> ADP + Nucleoside triphosphate (R00331, EC 2.7.4.6). Catalysed by nucleoside-diphosphate kinase: FNB79_15950.

[Reaction sequence 8]
1) Octanoyl-[acp] => [Lipoyl-carrier protein E2]-N6-octanoyl-L-lysine. Octanoyl-[acp] + Lipoyl-carrier protein E2 <=> [Lipoyl-carrier protein E2]-N6-octanoyl-L-lysine + Acyl-carrier protein (R12427, EC 2.3.1.181). Catalysed by lipoyl(octanoyl) transferase: lipB (FNB79_01595).
2) [Lipoyl-carrier protein E2]-N6-octanoyl-L-lysine => Enzyme N6-(dihydrolipoyl)lysine. [Lipoyl-carrier protein E2]-N6-octanoyl-L-lysine + [Fe-S] cluster scaffold protein carrying a [4Fe-4S]2+ cluster + 2 S-Adenosyl-L-methionine + 2 Reduced [2Fe-2S] ferredoxin + 8 H+ <=> Enzyme N6-(dihydrolipoyl)lysine + [Fe-S] cluster scaffold protein + 2 Hydrogen sulfide + 4 Fe2+ + 2 L-Methionine + 2 5'-Deoxyadenosine + 2 Oxidized [2Fe-2S] ferredoxin (R12423, EC 2.8.1.8). Catalysed by lipoyl synthase: lipA (FNB79_07080).
3) From the substrate of step 1: Octanoyl-[acp] => [Glycine cleavage system H]-N6-octanoyl-L-lysine. Octanoyl-[acp] + Glycine cleavage system H <=> [Glycine cleavage system H]-N6-octanoyl-L-lysine + Acyl-carrier protein (R12428, EC 2.3.1.181). Catalysed by lipoyl(octanoyl) transferase: lipB.
4) [Glycine cleavage system H]-N6-octanoyl-L-lysine => Dihydrolipoylprotein. [Glycine cleavage system H]-N6-octanoyl-L-lysine + [Fe-S] cluster scaffold protein carrying a [4Fe-4S]2+ cluster + 2 S-Adenosyl-L-methionine + 2 Reduced [2Fe-2S] ferredoxin + 8 H+ <=> Dihydrolipoylprotein + [Fe-S] cluster scaffold protein + 2 Hydrogen sulfide + 4 Fe2+ + 2 L-Methionine + 2 5'-Deoxyadenosine + 2 Oxidized [2Fe-2S] ferredoxin (R12424, EC 2.8.1.8). Catalysed by lipoyl synthase: lipA.

[Reaction sequence 9 (genes listed for only part of it)]
1) Uroporphyrinogen III => Precorrin 2. 2 S-Adenosyl-L-methionine + Uroporphyrinogen III <=> 2 S-Adenosyl-L-homocysteine + Precorrin 2 (R03194, EC 2.1.1.107). Catalysed by uroporphyrin-III C-methyltransferase: cobA (FNB79_02220), cobA (FNB79_07790).
2) Precorrin 2 => Sirohydrochlorin. Precorrin 2 + NAD+ <=> Sirohydrochlorin + NADH + H+ (R03947, EC 1.3.1.76). Catalysed by precorrin-2 dehydrogenase: FNB79_07785.
3) Sirohydrochlorin => Cobalt-sirohydrochlorin. Sirohydrochlorin + Cobalt ion <=> Cobalt-sirohydrochlorin + 2 H+ (R05807, EC 4.99.1.3). Catalysed by sirohydrochlorin cobaltochelatase: FNB79_10705.
4) Cobalt-sirohydrochlorin => Cobalt-factor III. Cobalt-sirohydrochlorin + S-Adenosyl-L-methionine <=> Cobalt-factor III + S-Adenosyl-L-homocysteine (R05808, EC 2.1.1.151). Catalysed by precorrin-2/cobalt-factor-2 C20-methyltransferase: cobI (FNB79_10710).
5) Cobalt-factor III => Cobalt-precorrin 4. Reaction R11580. No gene is listed for this step.
6) Cobalt-precorrin 4 => Cobalt-precorrin 5A. Reaction R05810. No gene is listed for this step.
7) Cobalt-precorrin 5A => Cobalt-precorrin 5B. Reaction R07772. No gene is listed for this step.
8) Cobalt-precorrin 5B => Cobalt-precorrin 6. Cobalt-precorrin 5B + S-Adenosyl-L-methionine <=> Cobalt-precorrin 6 + S-Adenosyl-L-homocysteine (R07773, EC 2.1.1.195). Catalysed by cobalt-precorrin-5B (C1)-methyltransferase: FNB79_10740.
9) Cobalt-precorrin 6 => Cobalt-dihydro-precorrin 6. Cobalt-precorrin 6 + NADH + H+ <=> Cobalt-dihydro-precorrin 6 + NAD+ (R05812, EC 1.3.1.106). Catalysed by precorrin-6A/cobalt-precorrin-6A reductase: FNB79_10735.
10) Cobalt-dihydro-precorrin 6 => Cobalt-precorrin 7. Cobalt-dihydro-precorrin 6 + S-Adenosyl-L-methionine <=> Cobalt-precorrin 7 + S-Adenosyl-L-homocysteine + CO2 (R07774, EC 2.1.1.196). Catalysed by precorrin-6B C5,15-methyltransferase / cobalt-precorrin-6B C5,C15-methyltransferase: cbiE (FNB79_10725).
11) Cobalt-precorrin 7 => Cobalt-precorrin 8. Cobalt-precorrin 7 + S-Adenosyl-L-methionine <=> Cobalt-precorrin 8 + S-Adenosyl-L-homocysteine (R07775, EC 2.1.1.289). Catalysed by precorrin-6B C5,15-methyltransferase / cobalt-precorrin-6B C5,C15-methyltransferase: cbiE.
12) Cobalt-precorrin 8 => Cobyrinate. Reaction R05814. No gene is listed for this step.
13) Cobyrinate => Cob(II)yrinate a,c diamide. Cobyrinate + 2 L-Glutamine + 2 ATP + 2 H2O <=> Cob(II)yrinate a,c diamide + 2 L-Glutamate + 2 ADP + 2 Orthophosphate (R05815, EC 6.3.5.11). Catalysed by cobyrinic acid a,c-diamide synthase: FNB79_10760.

[Reaction sequence 10 (genes listed for only part of it)]
1) GTP => 2,5-Diamino-6-(5-phospho-D-ribosylamino)pyrimidin-4(3H)-one. GTP + 4 H2O <=> Formate + 2,5-Diamino-6-(5-phospho-D-ribosylamino)pyrimidin-4(3H)-one + 2 Orthophosphate (R00425, EC 3.5.4.25). Catalysed by 3,4-dihydroxy 2-butanone 4-phosphate synthase / GTP cyclohydrolase II: ribB (FNB79_08725).
2) 2,5-Diamino-6-(5-phospho-D-ribosylamino)pyrimidin-4(3H)-one => 5-Amino-6-(5'-phosphoribosylamino)uracil. 2,5-Diamino-6-(5-phospho-D-ribosylamino)pyrimidin-4(3H)-one + H2O <=> 5-Amino-6-(5'-phosphoribosylamino)uracil + Ammonia (R03459, EC 3.5.4.26). Catalysed by diaminohydroxyphosphoribosylaminopyrimidine deaminase / 5-amino-6-(5-phosphoribosylamino)uracil reductase: ribD (FNB79_17085).
3) 5-Amino-6-(5'-phosphoribosylamino)uracil => 5-Amino-6-(5'-phospho-D-ribitylamino)uracil. 5-Amino-6-(5'-phospho-D-ribitylamino)uracil + NADP+ <=> 5-Amino-6-(5'-phosphoribosylamino)uracil + NADPH + H+ (R03458, EC 1.1.1.193). Catalysed by diaminohydroxyphosphoribosylaminopyrimidine deaminase / 5-amino-6-(5-phosphoribosylamino)uracil reductase: ribD.
4) 5-Amino-6-(5'-phospho-D-ribitylamino)uracil => 5-Amino-6-(1-D-ribitylamino)uracil. Reaction R07280. No gene is listed for this step.
5) New starting compound: D-Ribulose 5-phosphate => L-3,4-Dihydroxybutan-2-one 4-phosphate. D-Ribulose 5-phosphate <=> L-3,4-Dihydroxybutan-2-one 4-phosphate + Formate (R07281, EC 4.1.99.12). Catalysed by 3,4-dihydroxy 2-butanone 4-phosphate synthase / GTP cyclohydrolase II: ribB.
6) 5-Amino-6-(1-D-ribitylamino)uracil + L-3,4-Dihydroxybutan-2-one 4-phosphate => 6,7-Dimethyl-8-(D-ribityl)lumazine. 5-Amino-6-(1-D-ribitylamino)uracil + L-3,4-Dihydroxybutan-2-one 4-phosphate <=> 6,7-Dimethyl-8-(D-ribityl)lumazine + 2 H2O + Orthophosphate (R04457, EC 2.5.1.78). Catalysed by 6,7-dimethyl-8-ribityllumazine synthase: FNB79_16165.
7) 6,7-Dimethyl-8-(D-ribityl)lumazine => Riboflavin. 2 6,7-Dimethyl-8-(D-ribityl)lumazine <=> Riboflavin + 5-Amino-6-(1-D-ribitylamino)uracil (R00066, EC 2.5.1.9). Catalysed by riboflavin synthase: FNB79_04355.
8) Riboflavin => FMN. ATP + Riboflavin <=> ADP + FMN (R00549, EC 2.7.1.26). Catalysed by riboflavin kinase / FMN adenylyltransferase: FNB79_04920.
9) FMN => FAD. ATP + FMN <=> Diphosphate + FAD (R00161, EC 2.7.7.2). Catalysed by riboflavin kinase / FMN adenylyltransferase: FNB79_04920.

[Reaction sequence 11 (genes listed for only part of it)]
1) GTP => Formamidopyrimidine nucleoside triphosphate. GTP + H2O <=> Formamidopyrimidine nucleoside triphosphate (R00428, EC 3.5.4.16). Catalysed by GTP cyclohydrolase IA: folE (FNB79_01240), folE (FNB79_10875), folE (FNB79_14220).
2) Formamidopyrimidine nucleoside triphosphate => 2,5-Diaminopyrimidine nucleoside triphosphate. Formamidopyrimidine nucleoside triphosphate + H2O <=> 2,5-Diaminopyrimidine nucleoside triphosphate + Formate (R05046, EC 3.5.4.16). Catalysed by GTP cyclohydrolase IA: folE.
3) 2,5-Diaminopyrimidine nucleoside triphosphate <=> 2,5-Diamino-6-(5'-triphosphoryl-3',4'-trihydroxy-2'-oxopentyl)-amino-4-oxopyrimidine (R05048, EC 3.5.4.16). Catalysed by GTP cyclohydrolase IA: folE.
4) 2,5-Diamino-6-(5'-triphosphoryl-3',4'-trihydroxy-2'-oxopentyl)-amino-4-oxopyrimidine => 7,8-Dihydroneopterin 3'-triphosphate. 7,8-Dihydroneopterin 3'-triphosphate + H2O <=> 2,5-Diamino-6-(5'-triphosphoryl-3',4'-trihydroxy-2'-oxopentyl)-amino-4-oxopyrimidine (R04639, EC 3.5.4.16). Catalysed by GTP cyclohydrolase IA: folE.
5) 7,8-Dihydroneopterin 3'-triphosphate => Dihydroneopterin phosphate. Reaction R04638. No gene is listed for this step.
6) Dihydroneopterin phosphate => 7,8-Dihydroneopterin. Reaction R04621. No gene is listed for this step.
* Alternative to steps 5-6: 7,8-Dihydroneopterin 3'-triphosphate => 7,8-Dihydroneopterin. 7,8-Dihydroneopterin 3'-triphosphate + 3 H2O <=> 7,8-Dihydroneopterin + 3 Orthophosphate (R04620, EC 3.1.3.1). Catalysed by alkaline phosphatase: FNB79_10925; alkaline phosphatase D: FNB79_00920.
7) 7,8-Dihydroneopterin => 6-(Hydroxymethyl)-7,8-dihydropterin. 7,8-Dihydroneopterin <=> Glycolaldehyde + 6-(Hydroxymethyl)-7,8-dihydropterin (R03504, EC 4.1.2.25). Catalysed by 7,8-dihydroneopterin aldolase/epimerase/oxygenase: folB (FNB79_04100).
8) 6-(Hydroxymethyl)-7,8-dihydropterin => 6-Hydroxymethyl-7,8-dihydropterin diphosphate. Reaction R03503. No gene is listed for this step.
9) From the product of step 7: 6-(Hydroxymethyl)-7,8-dihydropterin => Dihydropteroate. 6-(Hydroxymethyl)-7,8-dihydropterin + 4-Aminobenzoate <=> Dihydropteroate + H2O (R03066, EC 2.5.1.15). Catalysed by dihydropteroate synthase: folP (FNB79_01135).
10) From the product of step 8: 6-Hydroxymethyl-7,8-dihydropterin diphosphate => Dihydropteroate. 6-Hydroxymethyl-7,8-dihydropterin diphosphate + 4-Aminobenzoate <=> Diphosphate + Dihydropteroate (R03067, EC 2.5.1.15). Catalysed by dihydropteroate synthase: folP.
11) Dihydropteroate => Dihydrofolate. ATP + Dihydropteroate + L-Glutamate <=> ADP + Orthophosphate + Dihydrofolate (R02237, EC 6.3.2.12, 6.3.2.17). Catalysed by dihydrofolate synthase / folylpolyglutamate synthase: FNB79_01435.

Name of this pathway: Biosynthesis of cofactors - Formosa sediminum
KEGG pathway fop01240
Class: Pathway map
